Cardiolipin Biosynthesis CL(16:0/16:0/22:5(7Z,10Z,13Z,16Z,19Z)/22:6(4Z,7Z,10Z,13Z,16Z,19Z)) (SMP0077241, PW078257)

Organism: Bos taurus
Category: Metabolite Pathway / Metabolic
Propagated by homology from SMP0027044

Summary
Cardiolipin (CL) is an important component of the inner mitochondrial membrane where it constitutes about 20% of the total lipid composition. It is essential for the optimal function of numerous enzymes that are involved in mitochondrial energy metabolism. (Wikipedia) Cardiolipin biosynthesis occurs mainly in the mitochondria, but there also exists an alternative synthesis route for CDP-diacylglycerol that takes place in the endoplasmic reticulum. This second route may supplement this pathway. All membrane-localized enzymes are coloured dark green in the image. First, dihydroxyacetone phosphate (or glycerone phosphate) from glycolysis is used by the cytosolic enzyme glycerol-3-phosphate dehydrogenase [NAD(+)] to synthesize sn-glycerol 3-phosphate. Second, the mitochondrial outer membrane enzyme glycerol-3-phosphate acyltransferase esterifies an acyl-group to the sn-1 position of sn-glycerol 3-phosphate to form 1-acyl-sn-glycerol 3-phosphate (lysophosphatidic acid or LPA). Third, the enzyme 1-acyl-sn-glycerol-3-phosphate acyltransferase converts LPA into phosphatidic acid (PA or 1,2-diacyl-sn-glycerol 3-phosphate) by esterifying an acyl-group to the sn-2 position of the glycerol backbone. PA is then transferred to the inner mitochondrial membrane to continue cardiolipin synthesis. Fourth, magnesium-dependent phosphatidate cytidylyltransferase catalyzes the conversion of PA into CDP-diacylglycerol. Fifth, CDP-diacylglycerol--glycerol-3-phosphate 3-phosphatidyltransferase synthesizes phosphatidylglycerophosphate (PGP). Sixth, phosphatidylglycerophosphatase and protein-tyrosine phosphatase dephosphorylates PGP to form phosphatidylglycerol (PG). Last, cardiolipin synthase catalyzes the synthesis of cardiolipin by transferring a phosphatidyl group from a second CDP-diacylglycerol to PG. It requires a divalent metal cation cofactor.

Reactions and transport
1. NADH + Dihydroxyacetone phosphate + Hydrogen Ion => NAD + Glycerol 3-phosphate; catalysed by Glycerol-3-phosphate dehydrogenase [NAD(+)], cytoplasmic (GPD1)
2. Palmityl-CoA + Glycerol 3-phosphate => Coenzyme A + LPA(16:0/0:0); catalysed by Dihydroxyacetone phosphate acyltransferase (GNPAT)
3. Palmityl-CoA + LPA(16:0/0:0) => Coenzyme A + PA(16:0/16:0); catalysed by 1-acyl-sn-glycerol-3-phosphate acyltransferase delta (AGPAT4)
4. Transport: PA(16:0/16:0) [Mitochondrial Outer Membrane] => PA(16:0/16:0) [Mitochondrial Inner Membrane]
5. Cytidine triphosphate + PA(16:0/16:0) => Pyrophosphate + CDP-DG(16:0/16:0); catalysed by Phosphatidate cytidylyltransferase 2 (CDS2); EC 2.7.7.41
6. Glycerol 3-phosphate + CDP-DG(16:0/16:0) => Cytidine monophosphate + PGP(16:0/16:0); catalysed by CDP-diacylglycerol--glycerol-3-phosphate 3-phosphatidyltransferase, mitochondrial (PGS1); EC 2.7.8.5
7. Water + PGP(16:0/16:0) => PG(16:0/16:0) + Phosphate; catalysed by Protein tyrosine phosphatase, mitochondrial 1 (PTPMT1)
8. PG(16:0/16:0) + CDP-DG(22:5(7Z,10Z,13Z,16Z,19Z)/22:6(4Z,7Z,10Z,13Z,16Z,19Z)) => Cytidine monophosphate + CL(16:0/16:0/22:5(7Z,10Z,13Z,16Z,19Z)/22:6(4Z,7Z,10Z,13Z,16Z,19Z)); catalysed by CRLS1 protein (CRLS1)

Linked pathways
Glycolysis via Dihydroxyacetone phosphate

Proteins
Glycerol-3-phosphate dehydrogenase [NAD(+)], cytoplasmic (GPD1, Q5EA88); Phosphatidate cytidylyltransferase 2 (CDS2, A0JNC1); Dihydroxyacetone phosphate acyltransferase (GNPAT, A4IF87); CDP-diacylglycerol--glycerol-3-phosphate 3-phosphatidyltransferase, mitochondrial (PGS1, Q2KJ28); CRLS1 protein (CRLS1, A5PJS7); Protein tyrosine phosphatase, mitochondrial 1 (PTPMT1, Q2NKZ7); 1-acyl-sn-glycerol-3-phosphate acyltransferase delta (AGPAT4, Q5E9R2)

Metabolites
CDP-DG(16:0/16:0); CDP-DG(22:5(7Z,10Z,13Z,16Z,19Z)/22:6(4Z,7Z,10Z,13Z,16Z,19Z)); CL(16:0/16:0/22:5(7Z,10Z,13Z,16Z,19Z)/22:6(4Z,7Z,10Z,13Z,16Z,19Z)); Coenzyme A; Cytidine monophosphate; Cytidine triphosphate; Dihydroxyacetone phosphate; Glycerol 3-phosphate; Hydrogen Ion; LPA(16:0/0:0); NAD; NADH; PA(16:0/16:0); PG(16:0/16:0); PGP(16:0/16:0); Palmityl-CoA; Phosphate; Pyrophosphate; Water

References
PMID 22409430, PMID 16305752, PMID 19393038